Methionine and cysteine metabolism in Bacteroides uniformis ATCC 8492
Subsystem of AGORA 1.03 Bacteroides uniformis ATCC 8492, a genome-scale metabolic model of Bacteroides uniformis ATCC 8492. It holds 22 reactions and 19 genes.

- S-Adenosyl-L-homocysteine + H2O <-> Adenine + S-Ribosyl-L-homocysteine in the cytosol. S-adenosylhomocysteine nucleosidase reversible (EC 3.2.2.9), encoded by 411479.1.peg.1445 or 411479.1.peg.3500.
- S-Ribosyl-L-homocysteine -> 4,5-dihydroxy-2,3-pentanedione + L-homocysteine in the cytosol. S-ribosylhomocysteine cleavage enzyme (EC 4.4.1.21), encoded by 411479.1.peg.3499.
- O-Acetyl-L-homoserine + Reduced thioredoxin + thiosulfate(2-) <-> acetate + H+ + L-homocysteine + Sulfite + Oxidized thioredoxin in the cytosol. O-Acetyl-L-homoserine acetate-lyase, encoded by 411479.10.peg.1502 or 411479.10.peg.1723.
- O-Acetyl-L-serine + Reduced thioredoxin + thiosulfate(2-) <-> acetate + L-cysteine + H+ + Sulfite + Oxidized thioredoxin in the cytosol. cysteine synthase (Thiosulfate), encoded by 411479.10.peg.1313 or 411479.10.peg.3605.
- L-cysteine <-> D-Cysteine in the cytosol. Cysteine racemase, no gene assigned.
- D-Cysteine + H2O <-> Hydrogen sulfide + Ammonium + pyruvate in the cytosol. D-cysteine desulfhydrase, no gene assigned.
- O-Acetyl-L-homoserine + Hydrogen sulfide -> acetate + H+ + L-homocysteine in the cytosol. O-acetylhomoserine (thiol)-lyase (EC 2.5.1.49), encoded by 411479.10.peg.1502 or 411479.10.peg.1723.
- L-homocysteine + L-serine -> L-cystathionine + H2O in the cytosol. Cystathionine Beta-Synthase (EC 4.2.1.22), no gene assigned.
- L-cystathionine + H2O -> 2-Oxobutanoate + L-cysteine + Ammonium in the cytosol. Cystathionine G-Lyase (EC 4.4.1.1), no gene assigned.
- H2O + O-Succinyl-L-homoserine <-> 2-Oxobutanoate + H+ + Ammonium + Succinate in the cytosol. O-succinylhomoserine lyase (elimination), reversible (EC 2.5.1.48, 4.2.99.9, 4.3.1), no gene assigned.
- L-cysteine + O-Succinyl-L-homoserine <-> L-cystathionine + H+ + Succinate in the cytosol. O-succinylhomoserine lyase reversible, no gene assigned.
- L-cystathionine + H2O -> L-homocysteine + Ammonium + pyruvate in the cytosol. cystathionine b-lyase (EC 4.4.1.8), no gene assigned.
- 5-Methyltetrahydrofolate + L-homocysteine -> H+ + L-methionine + 5,6,7,8-Tetrahydrofolate in the cytosol. Methionine Synthase (EC 2.1.1.13), encoded by 411479.1.peg.1439 or 411479.1.peg.2180.
- ATP + H2O + L-methionine -> S-Adenosyl-L-methionine + phosphate + Diphosphate in the cytosol. Methionine Adenosyltransferase (EC 2.5.1.6), encoded by 411479.1.peg.800.
- 5 Methyltetrahydropteroyltri L glutamate + L-homocysteine -> L-methionine + Tetrahydropteroyltri L glutamate in the cytosol. 5 methyltetrahydropteroyltriglutamate homocysteine S methyltransferase, encoded by 411479.10.peg.1928.
- O-Acetyl-L-homoserine + L-cysteine -> acetate + L-cystathionine + H+ in the cytosol. O-Acetyl-L-homoserine succinate-lyase (adding cysteine) (EC 2.5.1.48), no gene assigned.
- O-Acetyl-L-serine + Hydrogen sulfide -> acetate + L-cysteine + H+ in the cytosol. cysteine synthase (EC 2.5.1.47, 2.5.1.65), encoded by 411479.10.peg.1313 or 411479.10.peg.3605.
- Hydrogen sulfide + O-Succinyl-L-homoserine -> H+ + L-homocysteine + Succinate in the cytosol. O-succinylhomoserine lyase (H2S), irreversible (EC 2.5.1.-, 2.5.1.48), encoded by 411479.1.peg.1502 or 411479.1.peg.1723.
- Acetyl-CoA + L-homoserine <-> O-Acetyl-L-homoserine + CoA in the cytosol. homoserine O-trans-acetylase (EC 2.3.1.31), no gene assigned.
- L-homoserine + Succinyl-CoA -> CoA + O-Succinyl-L-homoserine in the cytosol. homoserine O-succinyltransferase (EC 2.3.1.46), no gene assigned.
- Acetyl-CoA + L-serine -> O-Acetyl-L-serine + CoA in the cytosol. Serine acetyltransferase (EC 2.3.1.30), encoded by 411479.10.peg.2199 or 411479.10.peg.2569 or 411479.10.peg.3606 or 411479.10.peg.3740 or 411479.10.peg.4038.
- L-serine -> Ammonium + pyruvate in the cytosol. L-Serine Ammonia-Lyase Ec:4.3.1.17, encoded by 411479.1.peg.3940.

Genes: 411479.1.peg.1445, 411479.1.peg.3500, 411479.10.peg.1502, 411479.10.peg.1723, 411479.10.peg.1313, 411479.10.peg.3605, 411479.1.peg.800, 411479.1.peg.1439, 411479.1.peg.2180, 411479.10.peg.1928, 411479.1.peg.3499, 411479.10.peg.2199, 411479.10.peg.2569, 411479.10.peg.3606, 411479.10.peg.3740, 411479.10.peg.4038, 411479.1.peg.1502, 411479.1.peg.1723, 411479.1.peg.3940